One subsystem of Generated by homology with MetaCyc database (JunGeng/Microbiota-D3), a genome-scale metabolic model of an organism or community that the file does not name: 4 reactions and 7 genes.

reaction | equation | compartment | EC | gene rule | PMID
butanol dehydrogenase;butyraldehyde reductase | butan-1-ol + NAD+ ⇌ butan-1-al + NADH + H+ | system | - | YP_007823407.1 | -
acetyl-CoA C-acetyltransferase;acetoacetyl-CoA thiolase;acetyl-CoA acetyltransferase;acetoacetyl-CoA beta-ketothiolase | 2 acetyl-CoA ⇌ acetoacetyl-CoA + CoA | system | 2.3.1.9 | YP_007823911.1 or YP_007824000.1 | -
(S)-3-hydroxybutyryl-CoA dehydrogenase;hydroxybutyryl-coA dehydrogenase;(S)-3-hydroxybutanoyl-CoA dehydrogeanse | NAD+ + (S)-3-hydroxybutanoyl-CoA ⇌ acetoacetyl-CoA + NADH + H+ | system | 1.1.1.35 | YP_007823912.1 or YP_007823998.1 | -
crotonyl-CoA hydratase;(S)-3-hydroxybutanoyl-CoA hydratase;crotonase;(S)-3-hydroxybutanoyl-CoA hydro-lyase (crotonoyl-CoA-forming);3-hydroxybutyryl-CoA dehydratase | (S)-3-hydroxybutanoyl-CoA ⇌ crotonyl-CoA + H2O | system | 4.2.1.150 | YP_007823910.1 or YP_007823999.1 | -

Genes: YP_007823407.1, YP_007823911.1, YP_007824000.1, YP_007823910.1, YP_007823999.1, YP_007823912.1, YP_007823998.1

Subsystem: pyruvate fermentation to butanol II (engineered)